Lactobacillus silagei JCM 19001 strain IWT126 (Tjmoutinho/Lactobacillus): Pantothenate and CoA biosynthesis
Organism: Secundilactobacillus silagei JCM 19001
11 reactions and 10 genes.
The model file names no subsystems; reactions are grouped by the subsystem or pathway that their identifiers have in BiGG, VMH, KEGG or MetaCyc, so a group may be only a fragment of its pathway.

1. 2,3-Dihydroxy-3-methylbutanoate hydro-lyase, EC 4.2.1.9
   2,3-Dihydroxy-isovalerate → H2O + 3-Methyl-2-oxobutanoate  (cytosol)
   Genes: 1302250_._4_._peg_._1461

2. 5,10-Methylenetetrahydrofolate:3-methyl-2-oxobutanoate hydroxymethyltransferase, EC 2.1.2.11
   H2O + 3-Methyl-2-oxobutanoate + 5-10-Methylenetetrahydrofolate ⇌ Tetrahydrofolate + 2-Dehydropantoate  (cytosol)
   Genes: 1302250_._4_._peg_._1420

3. (R)-Pantoate:NADP+ 2-oxidoreductase, EC 1.1.1.169
   NADP + Pantoate ⇌ NADPH + H+ + 2-Dehydropantoate  (cytosol)
   Genes: (1302250_._4_._peg_._1639 or 1302250_._4_._peg_._589 or 1302250_._4_._peg_._699 or 1302250_._4_._peg_._700 or 1302250_._4_._peg_._772) or (1302250_._4_._peg_._1639 or 1302250_._4_._peg_._589 or 1302250_._4_._peg_._699 or 1302250_._4_._peg_._700 or 1302250_._4_._peg_._772)

4. ATP:pantothenate 4'-phosphotransferase, EC 2.7.1.33
   ATP + PAN ⇌ ADP + H+ + 4-phosphopantothenate  (cytosol)
   Genes: 1302250_._4_._peg_._179 or 1302250_._4_._peg_._179

5. (R)-4'-Phosphopantothenate:L-cysteine ligase, EC 6.3.2.5
   CTP + L-Cysteine + 4-phosphopantothenate → PPi + CMP + 2 H+ + (R)-4'-Phosphopantothenoyl-L-cysteine  (cytosol)
   Genes: 1302250_._4_._peg_._1163

6. ATP:pantothenate 4'-phosphotransferase, EC 2.7.1.33
   ATP + N-Pantothenoylcysteine ⇌ ADP + H+ + (R)-4'-Phosphopantothenoyl-L-cysteine  (cytosol)
   Genes: 1302250_._4_._peg_._179

7. N-[(R)-4'-Phosphopantothenoyl]-L-cysteine carboxy-lyase, EC 4.1.1.36
   H+ + (R)-4'-Phosphopantothenoyl-L-cysteine → CO2 + Phosphopantetheine  (cytosol)
   Genes: 1302250_._4_._peg_._1163 and 1302250_._4_._peg_._1163

8. ATP:pantetheine-4'-phosphate adenylyltransferase, EC 2.7.7.3
   ATP + Phosphopantetheine ⇌ PPi + Dephospho-CoA  (cytosol)
   Genes: 1302250_._4_._peg_._1928

9. ATP:pantothenate 4'-phosphotransferase, EC 2.7.1.33, 2.7.1.34
   ATP + Pantetheine ⇌ ADP + H+ + Phosphopantetheine  (cytosol)
   Genes: 1302250_._4_._peg_._179

10. [Acyl-carrier-protein] 4'-pantetheine-phosphohydrolase, EC 3.1.4.14
   2 H+ + Phosphopantetheine + apo-ACP → H2O + ACP  (cytosol)

11. (R)-4'-Phosphopantothenate:L-cysteine ligase, EC 6.3.2.5, 6.3.2.51
   ATP + L-Cysteine + 4-phosphopantothenate → PPi + AMP + 2 H+ + (R)-4'-Phosphopantothenoyl-L-cysteine  (cytosol)
   Genes: 1302250_._4_._peg_._1163